SRR9222442.asm1 (Gibbons-Lab/2021_microbiome_course_data): Purine and Pyrimidine Biosynthesis
Organism: an organism or community that the file does not name
30 reactions and 35 genes.
The model file names no subsystems; reactions are grouped by the subsystem or pathway that their identifiers have in BiGG, VMH, KEGG or MetaCyc, so a group may be only a fragment of its pathway.

reaction | equation | compartment | EC | gene rule | PMID
Adenylosuccinate synthase | L-Aspartate + GTP + IMP → N6-(1,2-Dicarboxyethyl)-AMP + GDP + 2 H+ + Phosphate | cytosol | 6.3.4.4 | k141_274_80 or k141_928_2 | -
Adenylsuccinate lyase | N6-(1,2-Dicarboxyethyl)-AMP ⇌ AMP + Fumarate | cytosol | 4.3.2.2 | k141_1016_37 or k141_681_183 or k141_794_168 | -
Adenylosuccinate lyase | (S)-2-[5-Amino-1-(5-phospho-D-ribosyl)imidazole-4-carboxamido]succinate ⇌ 5-Amino-1-(5-Phospho-D-ribosyl)imidazole-4-carboxamide + Fumarate | cytosol | 4.3.2.2 | k141_1016_37 or k141_681_183 or k141_794_168 | -
Phosphoribosylaminoimidazolecarboxamide formyltransferase | 10-Formyltetrahydrofolate + 5-Amino-1-(5-Phospho-D-ribosyl)imidazole-4-carboxamide ⇌ 5-Formamido-1-(5-phospho-D-ribosyl)imidazole-4-carboxamide + 5,6,7,8-Tetrahydrofolate | cytosol | 2.1.2.3 | k141_57_25 | -
IMP cyclohydrolase | H2O + IMP ⇌ 5-Formamido-1-(5-phospho-D-ribosyl)imidazole-4-carboxamide | cytosol | 2.1.2.3, 3.5.4.10 | k141_57_25 | -
Phosphoribosylglycinamide formyltransferase | 10-Formyltetrahydrofolate + N1-(5-Phospho-D-ribosyl)glycinamide ⇌ N2-Formyl-N1-(5-phospho-D-ribosyl)glycinamide + H+ + 5,6,7,8-Tetrahydrofolate | cytosol | 2.1.2.2 | k141_492_2 or k141_57_24 or k141_613_137 or k141_645_149 or k141_645_150 | -
Phosphoribosylformylglycinamidine synthase | ATP + N2-Formyl-N1-(5-phospho-D-ribosyl)glycinamide + L-Glutamine + H2O → ADP + 2-(Formamido)-N1-(5-phospho-D-ribosyl)acetamidine + L-Glutamate + 2 H+ + Phosphate | cytosol | 6.3.5.3 | k141_185_44 | -
Phosphoribosylaminoimidazole synthase | ATP + 2-(Formamido)-N1-(5-phospho-D-ribosyl)acetamidine → ADP + 5-amino-1-(5-phospho-D-ribosyl)imidazole + H+ + Phosphate | cytosol | 6.3.3.1 | k141_57_24 or k141_645_150 | -
Phosphoribosylaminoimidazole carboxylase | 5-amino-1-(5-phospho-D-ribosyl)imidazole + ATP + Bicarbonate → 5-phosphoribosyl-5-carboxyaminoimidazole + ADP + H+ + Phosphate | cytosol | 6.3.4.18 | k141_183_5 or k141_613_115 | -
Phosphoribosylaminoimidazole carboxylase (mutase rxn) | 5-amino-1-(5-phospho-D-ribosyl)imidazole-4-carboxylate ⇌ 5-phosphoribosyl-5-carboxyaminoimidazole | cytosol | 5.4.99.18 | k141_183_5 or k141_613_114 | -
Fumarate dependent DHORD | (S)-Dihydroorotate + Fumarate → Orotate + Succinate | cytosol | 1.3.98.1 | k141_681_349 | -
Orotate phosphoribosyltransferase | Orotidine 5'-phosphate + Diphosphate ⇌ Orotate + 5-Phospho-alpha-D-ribose 1-diphosphate | cytosol | 2.4.2.10 | k141_111_103 | -
Glutamine phosphoribosyldiphosphate amidotransferase | L-Glutamine + H2O + 5-Phospho-alpha-D-ribose 1-diphosphate → L-Glutamate + Diphosphate + 5-Phospho-beta-D-ribosylamine | cytosol | 2.4.2.14 | k141_208_56 | -
Phosphoribosylglycinamide synthase | ATP + Glycine + 5-Phospho-beta-D-ribosylamine ⇌ ADP + N1-(5-Phospho-D-ribosyl)glycinamide + H+ + Phosphate | cytosol | 6.3.4.13 | k141_57_24 or k141_645_150 | -
GAR transformylase-T | ATP + Formate + N1-(5-Phospho-D-ribosyl)glycinamide → ADP + N2-Formyl-N1-(5-phospho-D-ribosyl)glycinamide + H+ + Phosphate | cytosol | 2.1.2.- | k141_613_137 or k141_645_149 | -
Aminoimidazole riboside kinase | Aminoimidazole-riboside + ATP → ADP + 5-amino-1-(5-phospho-D-ribosyl)imidazole + 3 H+ | cytosol | - | k141_613_139 | -
Aspartate carbamoyltransferase | L-Aspartate + Carbamoyl phosphate → N-Carbamoyl-L-aspartate + H+ + Phosphate | cytosol | 2.1.3.2 | k141_274_4 or k141_414_79 or (k141_274_4 and k141_274_5) | -
Dihydroorotase | (S)-Dihydroorotate + H2O ⇌ N-Carbamoyl-L-aspartate + H+ | cytosol | 3.5.2.3 | k141_274_4 or k141_645_50 | -
CTP synthase (glutamine) | ATP + L-Glutamine + H2O + UTP → ADP + CTP + L-Glutamate + 2 H+ + Phosphate | cytosol | 6.3.4.2 | k141_110_48 | -
Dihydoorotic acid dehydrogenase (quinone8) | (S)-Dihydroorotate + Ubiquinone-8 → Orotate + Ubiquinol-8 | cytosol | - | k141_681_349 | -
Dihydroorotic acid (menaquinone-8) | (S)-Dihydroorotate + Menaquinone 8 → Menaquinol 8 + Orotate | cytosol | - | k141_681_349 | -
Dihydoorotic acid dehydrogenase  irreversible | (S)-Dihydroorotate + O2 → Hydrogen peroxide + Orotate | cytosol | 1.3.99.11 | k141_681_349 | -
IMP dehydrogenase | H2O + IMP + NAD+ → H+ + NADH + Xanthosine 5'-phosphate | cytosol | 1.1.1.205 | k141_645_180 | -
GMP synthase | ATP + Ammonium + Xanthosine 5'-phosphate → AMP + GMP + 2 H+ + Diphosphate | cytosol | 6.3.5.2 | k141_645_181 | -
Guanylate kinase  GMPdATP | DATP + GMP ⇌ DADP + GDP | cytosol | 2.7.4.8 | k141_794_40 | -
GMP synthase | ATP + L-Glutamine + H2O + Xanthosine 5'-phosphate → AMP + L-Glutamate + GMP + 2 H+ + Diphosphate | cytosol | 6.3.5.2 | k141_645_181 | -
Orotidine-5'-phosphate decarboxylase | H+ + Orotidine 5'-phosphate → CO2 + UMP | cytosol | 4.1.1.23 | k141_645_407 | -
Phosphoribosylaminoimidazolesuccinocarboxamide synthase | 5-amino-1-(5-phospho-D-ribosyl)imidazole-4-carboxylate + L-Aspartate + ATP → (S)-2-[5-Amino-1-(5-phospho-D-ribosyl)imidazole-4-carboxamido]succinate + ADP + H+ + Phosphate | cytosol | 6.3.2.6 | k141_645_163 | -
Pseudouridine kinase | ATP + Pseudouridine → ADP + H+ + Pseudouridine 5 phosphate | cytosol | - | - | -
YUMP synthetase | Alpha-D-Ribose 5-phosphate + Uracil ⇌ H2O + Pseudouridine 5 phosphate | cytosol | - | k141_274_29 or k141_47_101 or k141_613_184 or (k141_436_80 and k141_645_388 and k141_681_241) | -

Genes: k141_1016_37, k141_681_183, k141_794_168, k141_274_80, k141_928_2, k141_57_25, k141_183_5, k141_613_115, k141_613_114, k141_613_139, k141_274_4, k141_414_79, k141_274_5, k141_110_48, k141_681_349, k141_645_50, k141_492_2, k141_57_24, k141_613_137, k141_645_149, k141_645_150, k141_794_40, k141_208_56, k141_645_181, k141_645_180, k141_645_407, k141_111_103, k141_645_163, k141_185_44, k141_274_29, k141_47_101, k141_613_184, k141_436_80, k141_645_388, k141_681_241